Tetrahydrobiopterin metabolism in Escherichia coli TW14301
Subsystem of AGORA2 Escherichia coli TW14301, a genome-scale metabolic model of Escherichia coli TW14301, version 2.01. It holds 3 reactions and 2 genes.

reaction | equation | compartment | EC | gene rule | PMID
6, 7-Dihydropteridine Reductase | 6,7-dihydrobiopterin + proton + Nicotinamide adenine dinucleotide - reduced → Nicotinamide adenine dinucleotide + 5,6,7,8-tetrahydrobiopterin | cytosol | 1.5.1.34 | ECTW14301_RS21225 | -
GTP Cyclohydrolase I | GTP + Water → 7,8-dihydroneopterin 3-triphosphate(4-) + Formate + proton | cytosol | 3.5.4.16 | 1005526.3.2842_1.peg | -
NADPH:6, 7-Dihydropteridine Oxidoreductase Ec:1.5.1.34 | 6,7-dihydrobiopterin + proton + Nicotinamide adenine dinucleotide phosphate - reduced → Nicotinamide adenine dinucleotide phosphate + 5,6,7,8-tetrahydrobiopterin | cytosol | - | ECTW14301_RS21225 | -

Genes: ECTW14301_RS21225, 1005526.3.2842_1.peg